One subsystem of EMBL GEMs Alistipes shahii WAL 8301, a genome-scale metabolic model of Alistipes shahii WAL 8301: 7 reactions.
The model file names no subsystems; reactions are grouped by the subsystem or pathway that their identifiers have in BiGG, VMH, KEGG or MetaCyc, so a group may be only a fragment of its pathway.

1. FAO10
   ATP + 9 CoA + 7 FAD + 8 H2O + 8 NAD+ + Octadecenoate (n-C18:1) → 9 Acetyl-CoA + AMP + 7 FADH2 + 8 H+ + 8 NADH + Diphosphate  (cytosol)

2. Fatty acid synthase  n C161
   4 H+ + Malonyl-CoA + 3 NADPH + O2 + Tetradecanoate (n-C14:0) → CO2 + CoA + 3 H2O + Hexadecenoate (n-C16:1) + 3 NADP+  (cytosol)

3. FAO11
   ATP + 8 CoA + 6 FAD + 7 H2O + Hexadecenoate (n-C16:1) + 7 NAD+ → 8 Acetyl-CoA + AMP + 6 FADH2 + 7 H+ + 7 NADH + Diphosphate  (cytosol)

4. PLIPA1E160, EC 3.1.1.32
   H2O + Phosphatidylethanolamine (dihexadecanoyl, n-C16:0) → 2-Acyl-sn-glycero-3-phosphoethanolamine (n-C16:0) + H+ + Hexadecanoate (n-C16:0)  (cytosol)

5. PLIPA1E180, EC 3.1.1.32
   H2O + Phosphatidylethanolamine (dioctadecanoyl, n-C18:0) → 2-Acyl-sn-glycero-3-phosphoethanolamine (n-C18:0) + H+ + Octadecanoate (n-C18:0)  (cytosol)

6. Fatty acid oxidation (octadecanoate)
   ATP + 9 CoA + 8 FAD + 8 H2O + 8 NAD+ + Octadecanoate (n-C18:0) → 9 Acetyl-CoA + AMP + 8 FADH2 + 8 H+ + 8 NADH + Diphosphate  (cytosol)

7. FAS200
   3 H+ + Malonyl-CoA + 2 NADPH + Octadecanoate (n-C18:0) → CO2 + CoA + H2O + 2 NADP+ + Arachidic acid  (cytosol)

Subsystem: Fatty Acid Metabolism